161 (emmaatlls/git_repository_emma): Lipopolysaccharide Biosynthesis / Recycling
Organism: an organism or community that the file does not name
11 reactions and 10 genes.
The model file names no subsystems; reactions are grouped by the subsystem or pathway that their identifiers have in BiGG, VMH, KEGG or MetaCyc, so a group may be only a fragment of its pathway.

1. 3-deoxy -D-manno-octulosonic -acid 8-phosphate synthase, EC 2.5.1.55
   D-Arabinose 5-phosphate + H2O + Phosphoenolpyruvate => 3-Deoxy-D-manno-octulosonate 8-phosphate + Phosphate  (cytosol)
   Genes: JKJGDJ_04482

2. 3-deoxy-manno-octulosonate-8-phosphatase, EC 3.1.3.45
   H2O + 3-Deoxy-D-manno-octulosonate 8-phosphate => 3-Deoxy-D-manno-2-octulosonate + Phosphate  (cytosol)
   Genes: JKJGDJ_03330

3. 3-deoxy-manno-octulosonate cytidylyltransferase, EC 2.7.7.38
   CTP + 3-Deoxy-D-manno-2-octulosonate => CMP-3-deoxy-D-manno-octulosonate + Diphosphate  (cytosol)
   Genes: JKJGDJ_01647

4. 3-deoxy-D-manno-octulosonic acid transferase, EC 2.4.99.12
   CMP-3-deoxy-D-manno-octulosonate + 2,3,2'3'-Tetrakis(beta-hydroxymyristoyl)-D-glucosaminyl-1,6-beta-D-glucosamine 1,4'-bisphosphate => CMP + H+ + KDO-lipid IV(A)  (cytosol)
   Genes: JKJGDJ_05268

5. 3-deoxy-D-manno-octulosonic acid transferase, EC 2.4.99.13
   CMP-3-deoxy-D-manno-octulosonate + KDO-lipid IV(A) => CMP + H+ + KDO(2)-lipid IV(A)  (cytosol)
   Genes: JKJGDJ_05268

6. UDP-N-acetylglucosamine acyltransferase, EC 2.3.1.129
   (R)-3-Hydroxytetradecanoyl-[acyl-carrier protein] + UDP-N-acetyl-D-glucosamine <=> Acyl carrier protein + UDP-3-O-(3-hydroxytetradecanoyl)-N-acetylglucosamine  (cytosol)
   Genes: JKJGDJ_04961 or (JKJGDJ_02289 and JKJGDJ_04961)

7. UDP-3-O-acetylglucosamine deacetylase, EC 3.5.1.108
   H2O + UDP-3-O-(3-hydroxytetradecanoyl)-N-acetylglucosamine => Acetate + UDP-3-O-(3-hydroxytetradecanoyl)-D-glucosamine  (cytosol)
   Genes: JKJGDJ_02115

8. UDP-3-O-(3-hydroxymyristoyl)glucosamine acyltransferase, EC 2.3.1.191
   (R)-3-Hydroxytetradecanoyl-[acyl-carrier protein] + UDP-3-O-(3-hydroxytetradecanoyl)-D-glucosamine => Acyl carrier protein + H+ + UDP-2,3-bis(3-hydroxytetradecanoyl)glucosamine  (cytosol)
   Genes: JKJGDJ_04959

9. Lipid A disaccaride synthase, EC 2.4.1.182
   2,3-Bis(3-hydroxytetradecanoyl)-beta-D-glucosaminyl 1-phosphate + UDP-2,3-bis(3-hydroxytetradecanoyl)glucosamine => H+ + Lipid A Disaccharide + UDP  (cytosol)

10. Tetraacyldisaccharide 4'kinase, EC 2.7.1.130
   ATP + Lipid A Disaccharide => ADP + H+ + 2,3,2'3'-Tetrakis(beta-hydroxymyristoyl)-D-glucosaminyl-1,6-beta-D-glucosamine 1,4'-bisphosphate  (cytosol)

11. UDP-sugar hydrolase, EC 3.6.1.54
   H2O + UDP-2,3-bis(3-hydroxytetradecanoyl)glucosamine => 2 H+ + 2,3-Bis(3-hydroxytetradecanoyl)-beta-D-glucosaminyl 1-phosphate + UMP  (cytosol)
   Genes: JKJGDJ_01617 or JKJGDJ_01942